Phenylobacterium-zucineum (paromita98/RECONSTRUCTION-OF-GENOME-SCALE-METABOLIC-MODEL): ppGpp biosynthesis
Organism: Phenylobacterium zucineum
16 reactions and 3 genes.

1. ATP:2'-deoxy-5-hydroxymethylcytidine-5'-diphosphate phosphotransferase (rxn00107_c0), EC 2.7.4.6
   ATP + 2'-Deoxy-5-hydroxymethylcytidine-5'-diphosphate <-> ADP + 2'-Deoxy-5-hydroxymethylcytidine-5'-triphosphate  (cytosol)
   Genes: NC_011144_1_2038278_2037862
   KEGG R00139; MetaNetX MNXR106405

2. ATP:UDP phosphotransferase (rxn00117_c0), EC 2.7.4.6
   ATP + UDP <-> ADP + UTP  (cytosol)
   Genes: NC_011144_1_2038278_2037862
   KEGG R00156; MetaNetX MNXR101935

3. ATP:GDP phosphotransferase (rxn00237_c0), EC 2.7.4.6
   ATP + GDP <-> ADP + GTP  (cytosol)
   Genes: NC_011144_1_2038278_2037862
   KEGG R00330; MetaNetX MNXR96119

4. ATP:nucleoside-diphosphate phosphotransferase (rxn00238_c0), EC 2.7.4.6
   ATP + NDP <-> ADP + NTP  (cytosol)
   Genes: NC_011144_1_2038278_2037862
   KEGG R00331; MetaNetX MNXR106478

5. ATP:GTP 3'-diphosphotransferase (rxn00303_c0), EC 2.7.6.5
   ATP + GTP -> 2 H+ + AMP + Guanosine 5'-triphosphate,3'-diphosphate  (cytosol)
   Genes: NC_011144_1_2108124_2106025
   KEGG R00429; MetaNetX MNXR100457

6. Guanosine 3'-diphosphate 5'-triphosphate 5'-phosphohydrolase (rxn02449_c0), EC 3.6.1.11
   H2O + Guanosine 5'-triphosphate,3'-diphosphate -> H+ + Phosphate + Guanosine 3',5'-bis(diphosphate)  (cytosol)
   KEGG R03409; MetaNetX MNXR100099

7. guanosine-3',5'-bis(diphosphate) 3'-diphosphohydrolase (rxn00242_c0), EC 3.1.7.2
   H2O + Guanosine 3',5'-bis(diphosphate) -> PPi + GDP  (cytosol)
   Genes: NC_011144_1_2108142_2106031
   KEGG R00336; MetaNetX MNXR103109

8. ATP:CDP phosphotransferase (rxn00409_c0), EC 2.7.4.6
   ATP + CDP <-> ADP + CTP  (cytosol)
   Genes: NC_011144_1_2038278_2037862
   KEGG R00570; MetaNetX MNXR101936

9. ATP:IDP phosphotransferase (rxn00515_c0), EC 2.7.4.6
   ATP + IDP <-> ADP + ITP  (cytosol)
   Genes: NC_011144_1_2038278_2037862
   KEGG R00722; MetaNetX MNXR101941

10. ATP:dADP phosphotransferase (rxn00839_c0), EC 2.7.4.6
   ATP + dADP <-> ADP + dATP  (cytosol)
   Genes: NC_011144_1_2038278_2037862
   KEGG R01137; MetaNetX MNXR101940

11. ATP:dGDP phosphotransferase (rxn01353_c0), EC 2.7.4.6
   ATP + dGDP <-> ADP + dGTP  (cytosol)
   Genes: NC_011144_1_2038278_2037862
   KEGG R01857; MetaNetX MNXR96118

12. ATP:dTDP phosphotransferase (rxn01512_c0), EC 2.7.4.6
   ATP + dTDP <-> ADP + TTP  (cytosol)
   Genes: NC_011144_1_2038278_2037862
   KEGG R02093; MetaNetX MNXR101937

13. ATP:dCDP phosphotransferase (rxn01673_c0), EC 2.7.4.6
   ATP + dCDP <-> ADP + dCTP  (cytosol)
   Genes: NC_011144_1_2038278_2037862
   KEGG R02326; MetaNetX MNXR101939

14. ATP:dUDP phosphotransferase (rxn01678_c0), EC 2.7.4.6
   ATP + dUDP <-> ADP + dUTP  (cytosol)
   Genes: NC_011144_1_2038278_2037862
   KEGG R02331; MetaNetX MNXR101938

15. ATP:dIDP phosphotransferase (rxn02517_c0), EC 2.7.4.6
   ATP + dIDP <-> ADP + dITP  (cytosol)
   Genes: NC_011144_1_2038278_2037862
   KEGG R03530; MetaNetX MNXR101934

16. GDP diphosphokinase (rxn08598_c0), EC 2.7.6.5
   ATP + GDP -> 2 H+ + AMP + Guanosine 3',5'-bis(diphosphate)  (cytosol)
   Genes: NC_011144_1_2108124_2106025
   MetaNetX MNXR100088

Genes: NC_011144_1_2038278_2037862, NC_011144_1_2108142_2106031, NC_011144_1_2108124_2106025